One subsystem of Mada85 (Talon-Jost/SynCom), a genome-scale metabolic model of an organism or community that the file does not name: 8 reactions and 5 genes.

1. 5,10-methylenetetrahydrofolate:NADP+ oxidoreductase, EC 1.5.1.5
   NADP + 5-10-Methylenetetrahydrofolate ⇌ NADPH + 5-10-Methenyltetrahydrofolate  (cytosol)
   Genes: gnl_DSMZ_unitig_0_quiver_consensus_2479890_2479057

2. 5,10-Methenyltetrahydrofolate 5-hydrolase(decyclizing), EC 3.5.4.9
   H2O + 5-10-Methenyltetrahydrofolate ⇌ H+ + 10-Formyltetrahydrofolate  (cytosol)
   Genes: gnl_DSMZ_unitig_0_quiver_consensus_2479884_2479054

3. 10-Formyltetrahydrofolate amidohydrolase, EC 3.5.1.10
   H2O + 10-Formyltetrahydrofolate → H+ + Formate + Tetrahydrofolate  (cytosol)
   Genes: gnl_DSMZ_unitig_0_quiver_consensus_1023362_1024192

4. 5,10-Methylenetetrahydrofolate:glycine hydroxymethyltransferase, EC 2.1.2.1
   H2O + Glycine + 5-10-Methylenetetrahydrofolate ⇌ L-Serine + Tetrahydrofolate  (cytosol)
   Genes: gnl_DSMZ_unitig_0_quiver_consensus_844545_845789

5. L-serine ammonia-lyase, EC 4.3.1.17, 4.2.1.13
   L-Serine → Pyruvate + NH3  (cytosol)
   Genes: gnl_DSMZ_unitig_0_quiver_consensus_2974591_2975775

6. L-Serine hydro-lyase (deaminating), EC 4.3.1.17, 4.2.1.13
   L-Serine ⇌ H2O + Dehydroalanine  (cytosol)

7. 2-Aminoacrylate aminohydrolase, EC 4.3.1.17, 4.2.1.13
   H2O + Dehydroalanine → Pyruvate + NH3  (cytosol)

8. 5,10-methylenetetrahydromethanopterin:glycine hydroxymethyltransferase, EC 2.1.2.1
   L-Serine + H4MPT → H2O + Glycine + 5,10-Methylenetetrahydromethanopterin  (cytosol)
   Genes: gnl_DSMZ_unitig_0_quiver_consensus_844545_845789

Genes: gnl_DSMZ_unitig_0_quiver_consensus_2974591_2975775, gnl_DSMZ_unitig_0_quiver_consensus_1023362_1024192, gnl_DSMZ_unitig_0_quiver_consensus_844545_845789, gnl_DSMZ_unitig_0_quiver_consensus_2479890_2479057, gnl_DSMZ_unitig_0_quiver_consensus_2479884_2479054

Subsystem: purine nucleobases degradation II (anaerobic)